A KEGG organism pathway
Organism: Rippkaea orientalis PCC 8801 (Prokaryotes > Bacteria > Cyanobacteriota > Rippkaea) (part 1 of 3)
Derived from the reference map by orthology, which does not show that the pathway is active here.

Reaction sequence 1 (genes listed for only part of it):
(1) Geranylgeranyl diphosphate <=> Prephytoene diphosphate. 2 Geranylgeranyl diphosphate <=> Diphosphate + Prephytoene diphosphate (R02065, EC 2.5.1.32). Catalysed by 15-cis-phytoene synthase: PCC8801_0309.
(2) Prephytoene diphosphate <=> 15-cis-Phytoene. Prephytoene diphosphate <=> Diphosphate + 15-cis-Phytoene (R04218, EC 2.5.1.32). Catalysed by 15-cis-phytoene synthase: PCC8801_0309.
(3) 15-cis-Phytoene <=> 15,9'-dicis-Phytofluene. 15-cis-Phytoene + Plastoquinone <=> 15,9'-dicis-Phytofluene + Plastoquinol (R09653, EC 1.3.5.5). Catalysed by 15-cis-phytoene desaturase: PCC8801_0308.
(4) 15,9'-dicis-Phytofluene <=> 9,15,9'-tricis-zeta-Carotene. 15,9'-dicis-Phytofluene + Plastoquinone <=> 9,15,9'-tricis-zeta-Carotene + Plastoquinol (R09654, EC 1.3.5.5). Catalysed by 15-cis-phytoene desaturase: PCC8801_0308.
(5) 9,15,9'-tricis-zeta-Carotene <=> 9,9'-dicis-zeta-Carotene (R09655, EC 5.2.1.12). Catalysed by zeta-carotene isomerase: PCC8801_0470.
(6) 9,9'-dicis-zeta-Carotene <=> 7,9,9'-tricis-Neurosporene. 9,9'-dicis-zeta-Carotene + Quinone <=> 7,9,9'-tricis-Neurosporene + Hydroquinone (R09656, EC 1.3.5.6). Catalysed by zeta-carotene desaturase: PCC8801_3430.
(7) 7,9,9'-tricis-Neurosporene <=> 7,9,7',9'-tetracis-Lycopene. 7,9,9'-tricis-Neurosporene + Quinone <=> 7,9,7',9'-tetracis-Lycopene + Hydroquinone (R09658, EC 1.3.5.6). Catalysed by zeta-carotene desaturase: PCC8801_3430.
(8) 7,9,7',9'-tetracis-Lycopene <=> Lycopene (R07512, EC 5.2.1.13). Catalysed by prolycopene isomerase: PCC8801_1308.
(9) From the product of step 2: 15-cis-Phytoene <=> all-trans-Phytofluene. Reaction R09692. No gene is listed for this step.
(10) all-trans-Phytofluene <=> all-trans-zeta-Carotene. all-trans-Phytofluene + Acceptor <=> all-trans-zeta-Carotene + Reduced acceptor (R04787, EC 1.3.5.5). Catalysed by 15-cis-phytoene desaturase: PCC8801_0308.
(11) all-trans-zeta-Carotene <=> all-trans-Neurosporene. all-trans-zeta-Carotene + Reduced acceptor + Oxygen <=> all-trans-Neurosporene + 2 H2O + Acceptor (R04798, EC 1.3.5.6). Catalysed by zeta-carotene desaturase: PCC8801_3430.
(12) all-trans-Neurosporene <=> Lycopene. all-trans-Neurosporene + Reduced acceptor + Oxygen <=> Lycopene + Acceptor + 2 H2O (R04800, EC 1.3.5.6). Catalysed by zeta-carotene desaturase: PCC8801_3430.

Reaction sequence 2:
(1) Pyruvate <=> (S)-2-Acetolactate. (S)-2-Acetolactate + CO2 <=> 2 Pyruvate (R00226, EC 2.2.1.6). Catalysed by acetolactate synthase I/II/III large subunit: PCC8801_0902, PCC8801_4168; acetolactate synthase I/III small subunit: PCC8801_2457.
(2) (S)-2-Acetolactate <=> 3-Hydroxy-3-methyl-2-oxobutanoic acid (R05071, EC 1.1.1.86). Catalysed by ketol-acid reductoisomerase: PCC8801_0991.
(3) 3-Hydroxy-3-methyl-2-oxobutanoic acid <=> (R)-2,3-Dihydroxy-3-methylbutanoate. (R)-2,3-Dihydroxy-3-methylbutanoate + NADP+ <=> 3-Hydroxy-3-methyl-2-oxobutanoic acid + NADPH + H+ (R04440, EC 1.1.1.86). Catalysed by ketol-acid reductoisomerase: PCC8801_0991.
  Alternative to steps 2-3: (S)-2-Acetolactate => (R)-2,3-Dihydroxy-3-methylbutanoate. (R)-2,3-Dihydroxy-3-methylbutanoate + NADP+ <=> (S)-2-Acetolactate + NADPH + H+ (R04439, EC 1.1.1.86). Catalysed by ketol-acid reductoisomerase: PCC8801_0991.
(4) (R)-2,3-Dihydroxy-3-methylbutanoate <=> 3-Methyl-2-oxobutanoic acid. (R)-2,3-Dihydroxy-3-methylbutanoate <=> 3-Methyl-2-oxobutanoic acid + H2O (R04441, EC 4.2.1.9). Catalysed by dihydroxy-acid dehydratase: PCC8801_3121.
(5) 3-Methyl-2-oxobutanoic acid <=> L-Valine. L-Valine + 2-Oxoglutarate <=> 3-Methyl-2-oxobutanoic acid + L-Glutamate (R01214, EC 2.6.1.42). Catalysed by branched-chain amino acid aminotransferase: PCC8801_2802.
(6) New starting compound: 2-Oxobutanoate <=> (S)-2-Aceto-2-hydroxybutanoate. Pyruvate + 2-Oxobutanoate <=> (S)-2-Aceto-2-hydroxybutanoate + CO2 (R08648, EC 2.2.1.6). Catalysed by acetolactate synthase I/II/III large subunit: PCC8801_0902, PCC8801_4168; acetolactate synthase I/III small subunit: PCC8801_2457.
(7) (S)-2-Aceto-2-hydroxybutanoate <=> (R)-3-Hydroxy-3-methyl-2-oxopentanoate (R05069, EC 1.1.1.86). Catalysed by ketol-acid reductoisomerase: PCC8801_0991.
(8) (R)-3-Hydroxy-3-methyl-2-oxopentanoate <=> (R)-2,3-Dihydroxy-3-methylpentanoate. (R)-2,3-Dihydroxy-3-methylpentanoate + NADP+ <=> (R)-3-Hydroxy-3-methyl-2-oxopentanoate + NADPH + H+ (R05068, EC 1.1.1.86). Catalysed by ketol-acid reductoisomerase: PCC8801_0991.
(9) (R)-2,3-Dihydroxy-3-methylpentanoate <=> (S)-3-Methyl-2-oxopentanoic acid. (R)-2,3-Dihydroxy-3-methylpentanoate <=> (S)-3-Methyl-2-oxopentanoic acid + H2O (R05070, EC 4.2.1.9). Catalysed by dihydroxy-acid dehydratase: PCC8801_3121.
(10) (S)-3-Methyl-2-oxopentanoic acid <=> L-Isoleucine. L-Isoleucine + 2-Oxoglutarate <=> (S)-3-Methyl-2-oxopentanoic acid + L-Glutamate (R02199, EC 2.6.1.42). Catalysed by branched-chain amino acid aminotransferase: PCC8801_2802.

Reaction sequence 3:
(1) L-Glutamate <=> L-Glutamyl-tRNA(Glu). tRNA(Glu) + L-Glutamate + ATP <=> L-Glutamyl-tRNA(Glu) + Diphosphate + AMP (R05578, EC 6.1.1.17). Catalysed by glutamyl-tRNA synthetase: PCC8801_2309.
(2) L-Glutamyl-tRNA(Glu) <=> (S)-4-Amino-5-oxopentanoate. L-Glutamyl-tRNA(Glu) + NADPH + H+ <=> (S)-4-Amino-5-oxopentanoate + tRNA(Glu) + NADP+ (R04109, EC 1.2.1.70). Catalysed by glutamyl-tRNA reductase: PCC8801_3645.
(3) (S)-4-Amino-5-oxopentanoate <=> 5-Aminolevulinate. 5-Aminolevulinate <=> (S)-4-Amino-5-oxopentanoate (R02272, EC 5.4.3.8). Catalysed by glutamate-1-semialdehyde 2,1-aminomutase: PCC8801_2361.
(4) 5-Aminolevulinate <=> Porphobilinogen. 2 5-Aminolevulinate <=> Porphobilinogen + 2 H2O (R00036, EC 4.2.1.24). Catalysed by porphobilinogen synthase: PCC8801_0777, PCC8801_1560.
(5) Porphobilinogen <=> Hydroxymethylbilane. 4 Porphobilinogen + H2O <=> Hydroxymethylbilane + 4 Ammonia (R00084, EC 2.5.1.61). Catalysed by hydroxymethylbilane synthase: PCC8801_2007.
(6) Hydroxymethylbilane <=> Uroporphyrinogen III. Hydroxymethylbilane <=> Uroporphyrinogen III + H2O (R03165, EC 4.2.1.75). Catalysed by uroporphyrinogen III methyltransferase / synthase: PCC8801_1028.
(7) Uroporphyrinogen III <=> Coproporphyrinogen III. Uroporphyrinogen III <=> Coproporphyrinogen III + 4 CO2 (R03197, EC 4.1.1.37). Catalysed by uroporphyrinogen decarboxylase: PCC8801_2998.
(8) Coproporphyrinogen III <=> Protoporphyrinogen IX. Coproporphyrinogen III + Oxygen <=> Protoporphyrinogen IX + 2 CO2 + 2 H2O (R03220, EC 1.3.3.3). Catalysed by coproporphyrinogen III oxidase: PCC8801_1148. Alternatively: Coproporphyrinogen III + 2 S-Adenosyl-L-methionine <=> Protoporphyrinogen IX + 2 CO2 + 2 L-Methionine + 2 5'-Deoxyadenosine (R06895, EC 1.3.98.3). Catalysed by oxygen-independent coproporphyrinogen III oxidase: PCC8801_0102.
(9) Protoporphyrinogen IX => Protoporphyrin. Protoporphyrinogen IX + 3 Acceptor <=> Protoporphyrin + 3 Reduced acceptor (R12605, EC 1.3.99.-). Catalysed by protoporphyrinogen IX oxidase: PCC8801_0107.
(10) Protoporphyrin <=> Heme. Protoporphyrin + Fe2+ <=> Heme + 2 H+ (R00310, EC 4.98.1.1). Catalysed by protoporphyrin/coproporphyrin ferrochelatase: PCC8801_0320, PCC8801_1734.

Reaction sequence 4 (genes listed for only part of it):
(1) Chorismate <=> Isochorismate (R01717, EC 5.4.4.2). Catalysed by menaquinone-specific isochorismate synthase: PCC8801_1520.
(2) Isochorismate <=> 2-Succinyl-5-enolpyruvyl-6-hydroxy-3-cyclohexene-1-carboxylate. Isochorismate + 2-Oxoglutarate <=> 2-Succinyl-5-enolpyruvyl-6-hydroxy-3-cyclohexene-1-carboxylate + CO2 (R08165, EC 2.2.1.9). Catalysed by 2-succinyl-5-enolpyruvyl-6-hydroxy-3-cyclohexene-1-carboxylate synthase: PCC8801_1000.
(3) 2-Succinyl-5-enolpyruvyl-6-hydroxy-3-cyclohexene-1-carboxylate <=> (1R,6R)-6-Hydroxy-2-succinylcyclohexa-2,4-diene-1-carboxylate. 2-Succinyl-5-enolpyruvyl-6-hydroxy-3-cyclohexene-1-carboxylate <=> (1R,6R)-6-Hydroxy-2-succinylcyclohexa-2,4-diene-1-carboxylate + Pyruvate (R08166, EC 4.2.99.20). Catalysed by 2-succinyl-6-hydroxy-2,4-cyclohexadiene-1-carboxylate synthase: PCC8801_3284.
(4) (1R,6R)-6-Hydroxy-2-succinylcyclohexa-2,4-diene-1-carboxylate <=> 2-Succinylbenzoate. 2-Succinylbenzoate + H2O <=> (1R,6R)-6-Hydroxy-2-succinylcyclohexa-2,4-diene-1-carboxylate (R04031, EC 4.2.1.113). Catalysed by o-succinylbenzoate synthase: PCC8801_1207.
(5) 2-Succinylbenzoate <=> 2-Succinylbenzoyl-CoA. ATP + 2-Succinylbenzoate + CoA <=> AMP + Diphosphate + 2-Succinylbenzoyl-CoA (R04030, EC 6.2.1.26). Catalysed by o-succinylbenzoate---CoA ligase: PCC8801_1206.
(6) 2-Succinylbenzoyl-CoA <=> 1,4-Dihydroxy-2-naphthoyl-CoA. 2-Succinylbenzoyl-CoA <=> 1,4-Dihydroxy-2-naphthoyl-CoA + H2O (R07263, EC 4.1.3.36). Catalysed by naphthoate synthase: PCC8801_0257.
(7) 1,4-Dihydroxy-2-naphthoyl-CoA <=> 1,4-Dihydroxy-2-naphthoate. 1,4-Dihydroxy-2-naphthoyl-CoA + H2O <=> 1,4-Dihydroxy-2-naphthoate + CoA (R07262, EC 3.1.2.28). Catalysed by 1,4-dihydroxy-2-naphthoyl-CoA hydrolase: PCC8801_1849.
(8) 1,4-Dihydroxy-2-naphthoate => 2-Carboxy-1,4-naphthoquinone. Reaction R12254. No gene is listed for this step.
(9) 2-Carboxy-1,4-naphthoquinone + Phytyl diphosphate <=> 2-Phytyl-1,4-naphthoquinone. Phytyl diphosphate + 2-Carboxy-1,4-naphthoquinone <=> 2-Phytyl-1,4-naphthoquinone + Diphosphate + CO2 (R12255, EC 2.5.1.130). Catalysed by 2-carboxy-1,4-naphthoquinone phytyltransferase: PCC8801_1521.
(10) 2-Phytyl-1,4-naphthoquinone <=> Demethylphylloquinol. 2-Phytyl-1,4-naphthoquinone + NADPH + H+ <=> Demethylphylloquinol + NADP+ (R11061, EC 1.6.5.12). Catalysed by demethylphylloquinone reductase: PCC8801_0031, PCC8801_0681.
(11) Demethylphylloquinol <=> Phylloquinol. Demethylphylloquinol + S-Adenosyl-L-methionine <=> Phylloquinol + S-Adenosyl-L-homocysteine (R04994, EC 2.1.1.329). Catalysed by demethylphylloquinol methyltransferase: PCC8801_2496.

Reaction sequence 5:
(1) D-Glyceraldehyde 3-phosphate + Pyruvate <=> 1-Deoxy-D-xylulose 5-phosphate. Pyruvate + D-Glyceraldehyde 3-phosphate <=> 1-Deoxy-D-xylulose 5-phosphate + CO2 (R05636, EC 2.2.1.7). Catalysed by 1-deoxy-D-xylulose-5-phosphate synthase: PCC8801_0471.
(2) 1-Deoxy-D-xylulose 5-phosphate <=> 2-C-Methyl-D-erythritol 4-phosphate. 2-C-Methyl-D-erythritol 4-phosphate + NADP+ <=> 1-Deoxy-D-xylulose 5-phosphate + NADPH + H+ (R05688, EC 1.1.1.267). Catalysed by 1-deoxy-D-xylulose-5-phosphate reductoisomerase: PCC8801_2698.
(3) 2-C-Methyl-D-erythritol 4-phosphate <=> 4-(Cytidine 5'-diphospho)-2-C-methyl-D-erythritol. 2-C-Methyl-D-erythritol 4-phosphate + CTP <=> 4-(Cytidine 5'-diphospho)-2-C-methyl-D-erythritol + Diphosphate (R05633, EC 2.7.7.60). Catalysed by 2-C-methyl-D-erythritol 4-phosphate cytidylyltransferase: PCC8801_4295.
(4) 4-(Cytidine 5'-diphospho)-2-C-methyl-D-erythritol <=> 2-Phospho-4-(cytidine 5'-diphospho)-2-C-methyl-D-erythritol. 4-(Cytidine 5'-diphospho)-2-C-methyl-D-erythritol + ATP <=> 2-Phospho-4-(cytidine 5'-diphospho)-2-C-methyl-D-erythritol + ADP (R05634, EC 2.7.1.148). Catalysed by 4-diphosphocytidyl-2-C-methyl-D-erythritol kinase: PCC8801_1003.
(5) 2-Phospho-4-(cytidine 5'-diphospho)-2-C-methyl-D-erythritol <=> 2-C-Methyl-D-erythritol 2,4-cyclodiphosphate. 2-Phospho-4-(cytidine 5'-diphospho)-2-C-methyl-D-erythritol <=> 2-C-Methyl-D-erythritol 2,4-cyclodiphosphate + CMP (R05637, EC 4.6.1.12). Catalysed by 2-C-methyl-D-erythritol 2,4-cyclodiphosphate synthase: PCC8801_3172.
(6) 2-C-Methyl-D-erythritol 2,4-cyclodiphosphate <=> 1-Hydroxy-2-methyl-2-butenyl 4-diphosphate. 2-C-Methyl-D-erythritol 2,4-cyclodiphosphate + 2 Reduced ferredoxin <=> 1-Hydroxy-2-methyl-2-butenyl 4-diphosphate + H2O + 2 Oxidized ferredoxin (R08689, EC 1.17.7.1). Catalysed by (E)-4-hydroxy-3-methylbut-2-enyl-diphosphate synthase: PCC8801_2798. Alternatively: 1-Hydroxy-2-methyl-2-butenyl 4-diphosphate + H2O + Oxidized flavodoxin <=> 2-C-Methyl-D-erythritol 2,4-cyclodiphosphate + Reduced flavodoxin (R10859, EC 1.17.7.3). Catalysed by (E)-4-hydroxy-3-methylbut-2-enyl-diphosphate synthase: PCC8801_2798.
(7) 1-Hydroxy-2-methyl-2-butenyl 4-diphosphate <=> Isopentenyl diphosphate. 1-Hydroxy-2-methyl-2-butenyl 4-diphosphate + 2 Reduced ferredoxin + 2 H+ <=> Isopentenyl diphosphate + 2 Oxidized ferredoxin + H2O (R05884, EC 1.17.7.4). Catalysed by 4-hydroxy-3-methylbut-2-en-1-yl diphosphate reductase: PCC8801_2610.
(8) Isopentenyl diphosphate <=> Dimethylallyl diphosphate (R01123, EC 5.3.3.2). Catalysed by isopentenyl-diphosphate Delta-isomerase: PCC8801_4020.

Reaction sequence 6:
(1) L-Aspartate <=> 4-Phospho-L-aspartate. ATP + L-Aspartate <=> ADP + 4-Phospho-L-aspartate (R00480, EC 2.7.2.4). Catalysed by aspartate kinase: PCC8801_1145.
(2) 4-Phospho-L-aspartate <=> L-Aspartate 4-semialdehyde. L-Aspartate 4-semialdehyde + Orthophosphate + NADP+ <=> 4-Phospho-L-aspartate + NADPH + H+ (R02291, EC 1.2.1.11). Catalysed by aspartate-semialdehyde dehydrogenase: PCC8801_2926.
(3) L-Aspartate 4-semialdehyde <=> (2S,4S)-4-Hydroxy-2,3,4,5-tetrahydrodipicolinate. L-Aspartate 4-semialdehyde + Pyruvate <=> (2S,4S)-4-Hydroxy-2,3,4,5-tetrahydrodipicolinate + H2O (R10147, EC 4.3.3.7). Catalysed by 4-hydroxy-tetrahydrodipicolinate synthase: PCC8801_2927.
(4) (2S,4S)-4-Hydroxy-2,3,4,5-tetrahydrodipicolinate <=> 2,3,4,5-Tetrahydrodipicolinate. 2,3,4,5-Tetrahydrodipicolinate + NAD+ + H2O <=> (2S,4S)-4-Hydroxy-2,3,4,5-tetrahydrodipicolinate + NADH + H+ (R04198, EC 1.17.1.8). Catalysed by 4-hydroxy-tetrahydrodipicolinate reductase: PCC8801_1680. Alternatively: 2,3,4,5-Tetrahydrodipicolinate + NADP+ + H2O <=> (2S,4S)-4-Hydroxy-2,3,4,5-tetrahydrodipicolinate + NADPH + H+ (R04199, EC 1.17.1.8). Catalysed by 4-hydroxy-tetrahydrodipicolinate reductase: PCC8801_1680.
(5) 2,3,4,5-Tetrahydrodipicolinate <=> LL-2,6-Diaminoheptanedioate. LL-2,6-Diaminoheptanedioate + 2-Oxoglutarate <=> 2,3,4,5-Tetrahydrodipicolinate + L-Glutamate + H2O (R07613, EC 2.6.1.83). Catalysed by LL-diaminopimelate aminotransferase: PCC8801_0494, PCC8801_2238.
(6) LL-2,6-Diaminoheptanedioate <=> meso-2,6-Diaminoheptanedioate (R02735, EC 5.1.1.7). Catalysed by diaminopimelate epimerase: PCC8801_2326.
(7) meso-2,6-Diaminoheptanedioate <=> L-Lysine. meso-2,6-Diaminoheptanedioate <=> L-Lysine + CO2 (R00451, EC 4.1.1.20). Catalysed by diaminopimelate decarboxylase: PCC8801_0126.

Reaction sequence 7:
(1) Chorismate <=> Anthranilate. Chorismate + Ammonia <=> Anthranilate + Pyruvate + H2O (R00985, EC 4.1.3.27). Catalysed by anthranilate synthase component I: PCC8801_0377; anthranilate synthase component II: PCC8801_2273. Alternatively: Chorismate + L-Glutamine <=> Anthranilate + Pyruvate + L-Glutamate (R00986, EC 4.1.3.27). Catalysed by anthranilate synthase component I: PCC8801_0377; anthranilate synthase component II: PCC8801_2273.
(2) Anthranilate <=> N-(5-Phospho-D-ribosyl)anthranilate. N-(5-Phospho-D-ribosyl)anthranilate + Diphosphate <=> Anthranilate + 5-Phospho-alpha-D-ribose 1-diphosphate (R01073, EC 2.4.2.18). Catalysed by anthranilate phosphoribosyltransferase: PCC8801_3063.
(3) N-(5-Phospho-D-ribosyl)anthranilate <=> 1-(2-Carboxyphenylamino)-1-deoxy-D-ribulose 5-phosphate (R03509, EC 5.3.1.24). Catalysed by phosphoribosylanthranilate isomerase: PCC8801_0457.
(4) 1-(2-Carboxyphenylamino)-1-deoxy-D-ribulose 5-phosphate <=> Indoleglycerol phosphate. 1-(2-Carboxyphenylamino)-1-deoxy-D-ribulose 5-phosphate <=> Indoleglycerol phosphate + CO2 + H2O (R03508, EC 4.1.1.48). Catalysed by indole-3-glycerol phosphate synthase: PCC8801_3489.
(5) Indoleglycerol phosphate <=> L-Tryptophan. L-Serine + Indoleglycerol phosphate <=> L-Tryptophan + D-Glyceraldehyde 3-phosphate + H2O (R02722, EC 4.2.1.20). Catalysed by tryptophan synthase alpha chain: PCC8801_1490; tryptophan synthase beta chain: PCC8801_1749.

Reaction sequence 8:
(1) L-Aspartate <=> 4-Phospho-L-aspartate. Reaction R00480 (PCC8801_1145), as in step 1 of reaction sequence 6.
(2) 4-Phospho-L-aspartate <=> L-Aspartate 4-semialdehyde. Reaction R02291 (PCC8801_2926), as in step 2 of reaction sequence 6.
(3) L-Aspartate 4-semialdehyde <=> L-Homoserine. L-Homoserine + NAD+ <=> L-Aspartate 4-semialdehyde + NADH + H+ (R01773, EC 1.1.1.3). Catalysed by homoserine dehydrogenase: PCC8801_0799. Alternatively: L-Homoserine + NADP+ <=> L-Aspartate 4-semialdehyde + NADPH + H+ (R01775, EC 1.1.1.3). Catalysed by homoserine dehydrogenase: PCC8801_0799.
(4) L-Homoserine <=> O-Phospho-L-homoserine. ATP + L-Homoserine <=> ADP + O-Phospho-L-homoserine (R01771, EC 2.7.1.39). Catalysed by homoserine kinase: PCC8801_1871.
(5) O-Phospho-L-homoserine <=> L-Threonine. O-Phospho-L-homoserine + H2O <=> L-Threonine + Orthophosphate (R01466, EC 4.2.3.1). Catalysed by threonine synthase: PCC8801_1025, PCC8801_4028.

Reaction sequence 9:
(1) D-Glucose 1-phosphate <=> ADP-glucose. ATP + D-Glucose 1-phosphate <=> Diphosphate + ADP-glucose (R00948, EC 2.7.7.27). Catalysed by glucose-1-phosphate adenylyltransferase: PCC8801_4064.
(2) ADP-glucose <=> Amylose. ADP-glucose + Amylose <=> ADP + Amylose (R02421, EC 2.4.1.21). Catalysed by starch synthase: PCC8801_0845, PCC8801_1128.
(3) Amylose <=> Starch (R02110, EC 2.4.1.18). Catalysed by 1,4-alpha-glucan branching enzyme: PCC8801_0452, PCC8801_2353; 1,4-alpha-glucan branching enzyme: PCC8801_1304.
(4) Starch <=> Maltodextrin. Starch + n H2O <=> (n+1) Maltodextrin (R11261, EC 3.2.1.68). Catalysed by isoamylase: PCC8801_0647, PCC8801_1045, PCC8801_3083.
(5) Maltodextrin <=> 1-alpha-D-[(1->4)-alpha-D-Glucosyl](n-1)-alpha-D-glucopyranoside (R01824, EC 5.4.99.15). Catalysed by (1->4)-alpha-D-glucan 1-alpha-D-glucosylmutase: PCC8801_1395.
(6) 1-alpha-D-[(1->4)-alpha-D-Glucosyl](n-1)-alpha-D-glucopyranoside <=> alpha,alpha-Trehalose. 1-alpha-D-[(1->4)-alpha-D-Glucosyl](n-1)-alpha-D-glucopyranoside + H2O <=> alpha,alpha-Trehalose + Maltodextrin (R11256, EC 3.2.1.141). Catalysed by maltooligosyltrehalose trehalohydrolase: PCC8801_1394.

Reaction sequence 10:
(1) Ammonia <=> L-Glutamine. ATP + L-Glutamate + Ammonia <=> ADP + Orthophosphate + L-Glutamine (R00253, EC 6.3.1.2). Catalysed by glutamine synthetase: PCC8801_0808.
(2) L-Glutamine <=> Carbamoyl phosphate. 2 ATP + L-Glutamine + HCO3- + H2O <=> 2 ADP + Orthophosphate + L-Glutamate + Carbamoyl phosphate (R00575, EC 6.3.5.5). Catalysed by carbamoyl-phosphate synthase large subunit: PCC8801_0628; carbamoyl-phosphate synthase small subunit: PCC8801_0381.
(3) Carbamoyl phosphate <=> L-Citrulline. Carbamoyl phosphate + L-Ornithine <=> Orthophosphate + L-Citrulline (R01398, EC 2.1.3.3). Catalysed by ornithine carbamoyltransferase: PCC8801_3007.
(4) L-Citrulline <=> N-(L-Arginino)succinate. ATP + L-Citrulline + L-Aspartate <=> AMP + Diphosphate + N-(L-Arginino)succinate (R01954, EC 6.3.4.5). Catalysed by argininosuccinate synthase: PCC8801_4385.
(5) N-(L-Arginino)succinate <=> L-Arginine. N-(L-Arginino)succinate <=> Fumarate + L-Arginine (R01086, EC 4.3.2.1). Catalysed by argininosuccinate lyase: PCC8801_3660.
(6) L-Arginine <=> CO2 + Ammonia. L-Arginine + 2 H2O <=> L-Ornithine + CO2 + 2 Ammonia (R13308, EC 3.5.3.27). Catalysed by arginine dihydrolase / ornithine cyclodeaminase: PCC8801_2742.

Reaction sequence 11:
(1) 3-Methyl-2-oxobutanoic acid + Acetyl-CoA <=> alpha-Isopropylmalate. alpha-Isopropylmalate + CoA <=> Acetyl-CoA + 3-Methyl-2-oxobutanoic acid + H2O (R01213, EC 2.3.3.13). Catalysed by 2-isopropylmalate synthase: PCC8801_0449, PCC8801_0832.
(2) alpha-Isopropylmalate <=> (2R,3S)-3-Isopropylmalate. alpha-Isopropylmalate <=> 2-Isopropylmaleate + H2O (R03968, EC 4.2.1.33). Catalysed by 3-isopropylmalate/(R)-2-methylmalate dehydratase large subunit: PCC8801_0217; 3-isopropylmalate/(R)-2-methylmalate dehydratase small subunit: PCC8801_3761. Then: (2R,3S)-3-Isopropylmalate <=> 2-Isopropylmaleate + H2O (R04001, EC 4.2.1.33). Catalysed by 3-isopropylmalate/(R)-2-methylmalate dehydratase large subunit: PCC8801_0217; 3-isopropylmalate/(R)-2-methylmalate dehydratase small subunit: PCC8801_3761.
(3) (2R,3S)-3-Isopropylmalate => 4-Methyl-2-oxopentanoate. (2R,3S)-3-Isopropylmalate + NAD+ <=> (2S)-2-Isopropyl-3-oxosuccinate + NADH + H+ (R04426, EC 1.1.1.85). Catalysed by 3-isopropylmalate dehydrogenase: PCC8801_0340. Then: 4-Methyl-2-oxopentanoate + CO2 <=> (2S)-2-Isopropyl-3-oxosuccinate (R01652). Non-enzymatic.

Reaction sequence 12:
(1) D-Glucose 1-phosphate <=> dTDP-glucose. dTTP + D-Glucose 1-phosphate <=> Diphosphate + dTDP-glucose (R02328, EC 2.7.7.24). Catalysed by glucose-1-phosphate thymidylyltransferase: PCC8801_0480.
(2) dTDP-glucose <=> dTDP-4-oxo-6-deoxy-D-glucose. dTDP-glucose <=> dTDP-4-oxo-6-deoxy-D-glucose + H2O (R06513, EC 4.2.1.46). Catalysed by dTDP-glucose 4,6-dehydratase: PCC8801_0481.
(3) dTDP-4-oxo-6-deoxy-D-glucose <=> dTDP-4-dehydro-beta-L-rhamnose (R06514, EC 5.1.3.13). Catalysed by dTDP-4-dehydrorhamnose 3,5-epimerase: PCC8801_2417, PCC8801_3332.
(4) dTDP-4-dehydro-beta-L-rhamnose <=> dTDP-L-rhamnose. dTDP-L-rhamnose + NADP+ <=> dTDP-4-dehydro-beta-L-rhamnose + NADPH + H+ (R02777, EC 1.1.1.133). Catalysed by dTDP-4-dehydrorhamnose reductase: PCC8801_0094, PCC8801_0478.

Reaction sequence 13:
(1) Lycopene <=> gamma-Carotene (R05341, EC 5.5.1.19). Catalysed by lycopene cyclase CruA: PCC8801_1030; lycopene cyclase CruP: PCC8801_0550.
(2) gamma-Carotene <=> beta-Carotene (R03824, EC 5.5.1.19). Catalysed by lycopene cyclase CruA: PCC8801_1030; lycopene cyclase CruP: PCC8801_0550.
(3) beta-Carotene <=> beta-Cryptoxanthin. beta-Carotene + 2 Reduced ferredoxin + H+ + Oxygen <=> beta-Cryptoxanthin + 2 Oxidized ferredoxin + H2O (R07558, EC 1.14.13.-). Catalysed by beta-carotene hydroxylase: PCC8801_1623.
(4) beta-Cryptoxanthin <=> Zeaxanthin. beta-Cryptoxanthin + 2 Reduced ferredoxin + H+ + Oxygen <=> Zeaxanthin + 2 Oxidized ferredoxin + H2O (R07559, EC 1.14.13.-). Catalysed by beta-carotene hydroxylase: PCC8801_1623.

Reaction sequence 14:
(1) Dimethylallyl diphosphate + Isopentenyl diphosphate <=> Geranyl diphosphate. Dimethylallyl diphosphate + Isopentenyl diphosphate <=> Diphosphate + Geranyl diphosphate (R01658, EC 2.5.1.1). Catalysed by geranylgeranyl diphosphate synthase, type II: PCC8801_0156.
(2) Geranyl diphosphate + Isopentenyl diphosphate <=> trans,trans-Farnesyl diphosphate. Geranyl diphosphate + Isopentenyl diphosphate <=> Diphosphate + trans,trans-Farnesyl diphosphate (R02003, EC 2.5.1.10). Catalysed by geranylgeranyl diphosphate synthase, type II: PCC8801_0156.
(3) trans,trans-Farnesyl diphosphate + Isopentenyl diphosphate <=> Geranylgeranyl diphosphate. trans,trans-Farnesyl diphosphate + Isopentenyl diphosphate <=> Diphosphate + Geranylgeranyl diphosphate (R02061, EC 2.5.1.29). Catalysed by geranylgeranyl diphosphate synthase, type II: PCC8801_0156.

Reaction sequence 15:
(1) L-Serine <=> O-Acetyl-L-serine. L-Serine + Acetyl-CoA <=> O-Acetyl-L-serine + CoA (R00586, EC 2.3.1.30). Catalysed by serine O-acetyltransferase: PCC8801_1135, PCC8801_1779, PCC8801_4294.
(2) O-Acetyl-L-serine + Hydrogen sulfide <=> L-Cysteine. O-Acetyl-L-serine + Hydrogen sulfide <=> L-Cysteine + Acetate (R00897, EC 2.5.1.47). Catalysed by cysteine synthase: PCC8801_0433, PCC8801_2094.

Reaction sequence 16 (genes listed for only part of it):
(1) Phytyl diphosphate + Homogentisate <=> 2-Methyl-6-phytylquinol. Phytyl diphosphate + Homogentisate <=> 2-Methyl-6-phytylquinol + Diphosphate + CO2 (R07500, EC 2.5.1.115). Catalysed by homogentisate phytyltransferase / homogentisate geranylgeranyltransferase: PCC8801_0012.
(2) 2-Methyl-6-phytylquinol <=> 2,3-Dimethyl-5-phytylquinol. Reaction R07501. No gene is listed for this step.
(3) 2,3-Dimethyl-5-phytylquinol <=> gamma-Tocopherol (R07502, EC 5.5.1.24). Catalysed by tocopherol cyclase: PCC8801_1078.
(4) gamma-Tocopherol <=> alpha-Tocopherol. S-Adenosyl-L-methionine + gamma-Tocopherol <=> S-Adenosyl-L-homocysteine + alpha-Tocopherol (R07236, EC 2.1.1.95). Catalysed by tocopherol O-methyltransferase: PCC8801_0328.
(5) From the product of step 1: 2-Methyl-6-phytylquinol <=> delta-Tocopherol (R07503, EC 5.5.1.24). Catalysed by tocopherol cyclase: PCC8801_1078.
(6) delta-Tocopherol <=> beta-Tocopherol. delta-Tocopherol + S-Adenosyl-L-methionine <=> beta-Tocopherol + S-Adenosyl-L-homocysteine (R07504, EC 2.1.1.95). Catalysed by tocopherol O-methyltransferase: PCC8801_0328.
(7) From the substrate of step 1: Geranylgeranyl diphosphate + Homogentisate <=> 6-Geranylgeranyl-2-methylbenzene-1,4-diol. Geranylgeranyl diphosphate + Homogentisate <=> Diphosphate + 6-Geranylgeranyl-2-methylbenzene-1,4-diol + CO2 (R10708, EC 2.5.1.116). Catalysed by homogentisate phytyltransferase / homogentisate geranylgeranyltransferase: PCC8801_0012.
(8) 6-Geranylgeranyl-2-methylbenzene-1,4-diol <=> 6-Geranylgeranyl-2,3-dimethylbenzene-1,4-diol. Reaction R10710. No gene is listed for this step.
(9) 6-Geranylgeranyl-2,3-dimethylbenzene-1,4-diol <=> gamma-Tocotrienol. gamma-Tocotrienol <=> 6-Geranylgeranyl-2,3-dimethylbenzene-1,4-diol (R10624, EC 5.5.1.24). Catalysed by tocopherol cyclase: PCC8801_1078.
(10) gamma-Tocotrienol <=> alpha-Tocotrienol. S-Adenosyl-L-methionine + gamma-Tocotrienol <=> S-Adenosyl-L-homocysteine + alpha-Tocotrienol (R10491, EC 2.1.1.95). Catalysed by tocopherol O-methyltransferase: PCC8801_0328.
(11) From the product of step 7: 6-Geranylgeranyl-2-methylbenzene-1,4-diol <=> delta-Tocotrienol. delta-Tocotrienol <=> 6-Geranylgeranyl-2-methylbenzene-1,4-diol (R10623, EC 5.5.1.24). Catalysed by tocopherol cyclase: PCC8801_1078.
(12) delta-Tocotrienol <=> beta-Tocotrienol. S-Adenosyl-L-methionine + delta-Tocotrienol <=> S-Adenosyl-L-homocysteine + beta-Tocotrienol (R10492, EC 2.1.1.95). Catalysed by tocopherol O-methyltransferase: PCC8801_0328.

Reaction sequence 17:
(1) 5-Phospho-alpha-D-ribose 1-diphosphate <=> 1-(5-Phospho-D-ribosyl)-ATP. 1-(5-Phospho-D-ribosyl)-ATP + Diphosphate <=> ATP + 5-Phospho-alpha-D-ribose 1-diphosphate (R01071, EC 2.4.2.17). Catalysed by ATP phosphoribosyltransferase: PCC8801_3353; ATP phosphoribosyltransferase regulatory subunit: PCC8801_1354.

Name of this pathway: Biosynthesis of secondary metabolites - Rippkaea orientalis PCC 8801
KEGG pathway cyp01110
Class: Pathway map
